RNA polymerase - Acinetobacter sp. LUNF3
KEGG pathway acif03020
Organism: Acinetobacter sp. LUNF3 (Prokaryotes > Bacteria > other Gammaproteobacteria > Acinetobacter)
Projected from a reference pathway through KEGG orthologs, so not all of it need apply to this organism.
Only part of this genome's gene assignments is listed here.
Class: Genetic Information Processing > Transcription

[Genes]
* rpoA (MN200_14045): DNA-directed RNA polymerase subunit alpha [K03040; EC 2.7.7.6]
* rpoB (MN200_01590): DNA-directed RNA polymerase subunit beta [K03043; EC 2.7.7.6]
* rpoC (MN200_01595): DNA-directed RNA polymerase subunit beta' [K03046; EC 2.7.7.6]
* rpoZ (MN200_14565): DNA-directed RNA polymerase subunit omega [K03060; EC 2.7.7.6]
